KBase model GCF_001447335.1: Exchange and demand reactions
Organism: Aeromonas schubertii
116 reactions.

Boundary reactions, extracellular space, leaves the system: Gly-Gln; ARSENOBETAINE; L-Serine; Menaquinone 8; Amylotriose; BET; Gly-Cys; L-Aspartate; Cytosine; D-Mannitol; D-mannose-6-phosphate; L-methionine R-oxide; Gly-Met; Spermidine; Maltohexaose; gly-asp-L; Vitamin B12; N-Acetyl-D-glucosamine; L-Alanine; Fumarate; Gly-Phe; Ornithine; Thyminose; Glycerol-3-phosphate; Thiamin; D-Methionine; Phenylpropanoate; Sorbitol; Hg2+; Sucrose; Maltose; 2-Demethylmenaquinol 8; Ala-His; Uracil; Ursin; Cys-Gly; Menaquinol 8; Ala-Gln; L-Valine; Cd2+; Cbl; L-alanylglycine; Ala-Leu; L-Methionine S-oxide; L-Glutamate; GLUM; L-Histidine; Pb; L-Methionine; PAN; CO2; Succinate; Vitamin B12r; L-Arginine; Gly-Tyr; Galactose; ala-L-asp-L; Gly-Leu; L-Lysine; ala-L-glu-L; gly-glu-L; met-L-ala-L; ocdca; L-Tyrosine; Palmitate; L-Tryptophan; L-Leucine; L-Fucose 1-phosphate; 4-Hydroxy-benzylalcohol; D-Ribose; gly-pro-L; Myristic acid; Glycerol; PPi; Putrescine; TRHL; Cadaverine; L-Proline; Salicin; L-Isoleucine; Dulcose; D-Mannose; L-Phenylalanine; L-Lactate; XAN; Nicotinamide ribonucleotide; HYXN; Formate; ala-L-Thr-L; Fe(III)dicitrate; gly-asn-L; Citrate; D-glucose-6-phosphate; D-Fructose; 2-Demethylmenaquinone 8.
Boundary reactions, extracellular space, both ways: Fe2+; Ca2+; O2; H+; Sulfate; Mn2+; Cl-; fe3; K+; Co2+; Phosphate; Cu2+; Zn2+; Mg; D-Glucose; NH3; Na+; H2O.
Boundary reactions, cytosol, leaves the system: Biomass; glycogen(n-1); S-Adenosyl-4-methylthio-2-oxobutanoate.